AGORA2 Streptococcus agalactiae GB00965: CoA synthesis
Organism: Streptococcus agalactiae GB00965
10 reactions and 11 genes.

1. 2 dehydropantoate formaldehyde lyase 3 methyl 2 oxobutanoate forming
   2-Dehydropantoate ⇌ 3-methyl-2-oxobutanoate + formaldehyde  (cytosol)
   Genes: SAG0373_RS0106435
   MetaNetX MNXR7147

2. acyl-carrier protein synthase, EC 2.7.8.7
   apoprotein + CoA → acyl carrier protein + H+ + adenosine 3,5-bismonophosphate(4-)  (cytosol)
   Genes: SAG0373_RS0109525 or (SAG0373_RS0109450 or WP_000448257.1)
   MetaNetX MNXR81542

3. 2-dehydropantoate 2-reductase, EC 1.1.1.169
   2-Dehydropantoate + H+ + NADPH → NADP+ + (R)-Pantoate  (cytosol)
   Genes: 1154964.3.1050.peg

4. Pantothenate Kinase, EC 2.7.1.33
   ATP + (R)-Pantothenate → D-4-Phosphopantothenate + ADP + H+  (cytosol)
   Genes: 1154964.3.347_7.peg
   Rhea 16376; KEGG R03018; MetaNetX MNXR103050

5. Phosphopantothenate-Cysteine Ligase, EC 6.3.2.-, 6.3.2.5
   D-4-Phosphopantothenate + ATP + L-cysteine → N-((R)-4-Phosphopantothenoyl)-L-cysteine + AMP + H+ + Diphosphate  (cytosol)
   Genes: SAG0373_RS0103995
   Rhea 25159; KEGG R04230; MetaNetX MNXR103120

6. Phosphopantothenoylcysteine Decarboxylase, EC 4.1.1.36
   N-((R)-4-Phosphopantothenoyl)-L-cysteine + H+ → CO2 + Pantetheine 4-phosphate  (cytosol)
   Genes: 1154964.3.793.peg
   Rhea 16796; KEGG R03269; MetaNetX MNXR103098

7. Phosphopantetheine Adenylyltransferase (Ec 2.7.7.3)
   ATP + H+ + Pantetheine 4-phosphate → Dephospho-CoA + Diphosphate  (cytosol)
   Genes: 1154964.3.2010_15.peg
   MetaNetX MNXR4514

8. Dephospho Coenzyme A Kinase, EC 2.7.1.24
   ATP + Dephospho-CoA → ADP + CoA + H+  (cytosol)
   Genes: 1154964.3.1692_12.peg
   Rhea 18248; KEGG R00130; MetaNetX MNXR97762

9. ATP:Pantothenate 4-Phosphotransferase, EC 2.7.1.33
   ATP + pantetheine ⇌ ADP + H+ + Pantetheine 4-phosphate  (cytosol)
   Genes: 1154964.3.347_7.peg
   MetaNetX MNXR5843

10. (R)-4-Phosphopantothenate:L-Cysteine Ligase Ec:6.3.2.5
   D-4-Phosphopantothenate + CTP + L-cysteine → N-((R)-4-Phosphopantothenoyl)-L-cysteine + CMP + H+ + Diphosphate  (cytosol)
   Genes: 1154964.3.792.peg
   MetaNetX MNXR4400